Cell Envelope Biosynthesis in an organism or community that the file does not name
Subsystem of ModelinRefCondition_C04051 (SystemsBioinformatics/cbmpy), a genome-scale metabolic model of an organism or community that the file does not name. It holds 70 reactions.
The model file names no subsystems; reactions are grouped by the subsystem or pathway that their identifiers have in BiGG, VMH, KEGG or MetaCyc, so a group may be only a fragment of its pathway.

1. glutamine-fructose-6-phosphate transaminase (GF6PTA), EC 2.6.1.16
   L-Glutamine + D-Fructose 6-phosphate => L-Glutamate + D-Glucosamine 6-phosphate  (cytosol)

2. phosphoglucosamine mutase (PGAMT), EC 5.4.2.10
   D-Glucosamine 1-phosphate <=> D-Glucosamine 6-phosphate  (cytosol)

3. glutamate racemase (GLUR), EC 5.1.1.3
   D-Glutamate <=> L-Glutamate  (cytosol)

4. 3-oxoacyl-[acyl-carrier-protein] reductase (n-C4_0) (3OAR40), EC 1.1.1.100
   H+ + NADPH + Acetoacetyl-ACP <=> (3R)-3-Hydroxyacyl-[acyl-carrier protein] + NADP+  (cytosol)

5. 3-hydroxyacyl-[acyl-carrier-protein] dehydratase (n-C4_0) (3HAD40), EC 4.2.1.58
   (3R)-3-Hydroxyacyl-[acyl-carrier protein] => H2O + But-2-enoyl-[acyl-carrier protein]  (cytosol)

6. enoyl-[acyl-carrier-protein] reductase (NADPH) (n-C4_0) (EAR40y), EC 2.3.1.86
   H+ + But-2-enoyl-[acyl-carrier protein] + NADPH => NADP+ + Butyryl-ACP (n-C4_0ACP)  (cytosol)

7. 3-oxoacyl-[acyl-carrier-protein] synthase (n-C6_0) (3OAS60), EC 2.3.1.86
   H+ + Malonyl-[acyl-carrier protein] + Butyryl-ACP (n-C4_0ACP) => CO2 + 3-Oxohexanoyl-[acyl-carrier protein] + acyl carrier protein  (cytosol)

8. 3-oxoacyl-[acyl-carrier-protein] reductase (n-C6_0) (3OAR60), EC 1.1.1.100, 2.3.1.-, 2.3.1.85
   H+ + NADPH + 3-Oxohexanoyl-[acyl-carrier protein] <=> (R)-3-Hydroxyhexanoyl-[acyl-carrier protein] + NADP+  (cytosol)

9. 3-hydroxyacyl-[acyl-carrier-protein] dehydratase (n-C6_0) (3HAD60), EC 2.3.1.-, 2.3.1.85, 2.3.1.86
   (R)-3-Hydroxyhexanoyl-[acyl-carrier protein] => H2O + trans-Hex-2-enoyl-[acyl-carrier protein]  (cytosol)

10. enoyl-[acyl-carrier-protein] reductase (NADPH) (n-C6_0) (EAR60y), EC 2.3.1.86
   H+ + trans-Hex-2-enoyl-[acyl-carrier protein] + NADPH => NADP+ + Hexanoyl-ACP (n-C6_0ACP)  (cytosol)

11. 3-oxoacyl-[acyl-carrier-protein] synthase (n-C8_0) (3OAS80), EC 2.3.1.86
   H+ + Malonyl-[acyl-carrier protein] + Hexanoyl-ACP (n-C6_0ACP) => CO2 + 3-Oxooctanoyl-[acyl-carrier protein] + acyl carrier protein  (cytosol)

12. 3-oxoacyl-[acyl-carrier-protein] reductase (n-C8_0) (3OAR80), EC 1.1.1.100, 2.3.1.-, 2.3.1.85
   H+ + NADPH + 3-Oxooctanoyl-[acyl-carrier protein] <=> (R)-3-Hydroxyoctanoyl-[acyl-carrier protein] + NADP+  (cytosol)

13. 3-hydroxyacyl-[acyl-carrier-protein] dehydratase (n-C8_0) (3HAD80), EC 2.3.1.-, 2.3.1.85, 2.3.1.86
   (R)-3-Hydroxyoctanoyl-[acyl-carrier protein] => H2O + trans-Oct-2-enoyl-[acyl-carrier protein]  (cytosol)

14. enoyl-[acyl-carrier-protein] reductase (NADPH) (n-C8_0) (EAR80y), EC 2.3.1.86
   H+ + trans-Oct-2-enoyl-[acyl-carrier protein] + NADPH => NADP+ + Octanoyl-ACP (n-C8_0ACP)  (cytosol)

15. 3-oxoacyl-[acyl-carrier-protein] synthase (n-C10_0) (3OAS100), EC 2.3.1.86
   H+ + Malonyl-[acyl-carrier protein] + Octanoyl-ACP (n-C8_0ACP) => CO2 + 3-Oxodecanoyl-[acyl-carrier protein] + acyl carrier protein  (cytosol)

16. 3-oxoacyl-[acyl-carrier-protein] reductase (n-C10_0) (3OAR100), EC 1.1.1.100, 2.3.1.-, 2.3.1.85
   H+ + 3-Oxodecanoyl-[acyl-carrier protein] + NADPH <=> (R)-3-Hydroxydecanoyl-[acyl-carrier protein] + NADP+  (cytosol)

17. 3-hydroxyacyl-[acyl-carrier-protein] dehydratase (n-C10_0) (3HAD100), EC 2.3.1.-, 2.3.1.85, 2.3.1.86
   (R)-3-Hydroxydecanoyl-[acyl-carrier protein] => H2O + trans-Dec-2-enoyl-[acyl-carrier protein]  (cytosol)

18. enoyl-[acyl-carrier-protein] reductase (NADPH) (n-C10_0) (EAR100y), EC 2.3.1.86
   H+ + trans-Dec-2-enoyl-[acyl-carrier protein] + NADPH => NADP+ + Decanoyl-ACP (n-C10_0ACP)  (cytosol)

19. 3-oxoacyl-[acyl-carrier-protein] synthase (n-C12_0) (3OAS120), EC 2.3.1.86
   H+ + Malonyl-[acyl-carrier protein] + Decanoyl-ACP (n-C10_0ACP) => CO2 + 3-Oxododecanoyl-[acyl-carrier protein] + acyl carrier protein  (cytosol)

20. 3-oxoacyl-[acyl-carrier-protein] reductase (n-C12_0) (3OAR120), EC 1.1.1.100, 2.3.1.-, 2.3.1.85
   H+ + NADPH + 3-Oxododecanoyl-[acyl-carrier protein] <=> (R)-3-Hydroxydodecanoyl-[acyl-carrier protein] + NADP+  (cytosol)

21. 3-hydroxyacyl-[acyl-carrier-protein] dehydratase (n-C12_0) (3HAD120), EC 2.3.1.-, 2.3.1.85, 2.3.1.86
   (R)-3-Hydroxydodecanoyl-[acyl-carrier protein] => H2O + trans-Dodec-2-enoyl-[acyl-carrier protein]  (cytosol)

22. enoyl-[acyl-carrier-protein] reductase (NADPH) (n-C12_0) (EAR120y), EC 2.3.1.86
   H+ + trans-Dodec-2-enoyl-[acyl-carrier protein] + NADPH => NADP+ + Dodecanoyl-ACP (n-C12_0ACP)  (cytosol)

23. 3-oxoacyl-[acyl-carrier-protein] synthase (n-C14_0) (3OAS140), EC 2.3.1.86
   H+ + Malonyl-[acyl-carrier protein] + Dodecanoyl-ACP (n-C12_0ACP) => CO2 + 3-Oxotetradecanoyl-[acyl-carrier protein] + acyl carrier protein  (cytosol)

24. 3-oxoacyl-[acyl-carrier-protein] reductase (n-C14_0) (3OAR140), EC 1.1.1.100, 2.3.1.-, 2.3.1.85
   H+ + NADPH + 3-Oxotetradecanoyl-[acyl-carrier protein] => (R)-3-Hydroxytetradecanoyl-[acyl-carrier protein] + NADP+  (cytosol)

25. 3-hydroxyacyl-[acyl-carrier-protein] dehydratase (n-C14_0) (3HAD140), EC 2.3.1.-, 2.3.1.85, 2.3.1.86
   (R)-3-Hydroxytetradecanoyl-[acyl-carrier protein] => H2O + trans-Tetradec-2-enoyl-[acyl-carrier protein]  (cytosol)

26. enoyl-[acyl-carrier-protein] reductase (NADPH) (n-C14_0) (EAR140y), EC 2.3.1.86
   H+ + trans-Tetradec-2-enoyl-[acyl-carrier protein] + NADPH => NADP+ + Myristoyl-ACP (n-C14_0ACP)  (cytosol)

27. 3-oxoacyl-[acyl-carrier-protein] synthase (n-C16_0) (3OAS160), EC 2.3.1.86
   H+ + Malonyl-[acyl-carrier protein] + Myristoyl-ACP (n-C14_0ACP) => CO2 + 3-Oxohexadecanoyl-[acyl-carrier protein] + acyl carrier protein  (cytosol)

28. 3-oxoacyl-[acyl-carrier-protein] reductase (n-C16_0) (3OAR160), EC 1.1.1.100, 2.3.1.-, 2.3.1.85
   H+ + NADPH + 3-Oxohexadecanoyl-[acyl-carrier protein] <=> R-3-hydroxypalmitoyl-[acyl-carrier protein] + NADP+  (cytosol)

29. 3-hydroxyacyl-[acyl-carrier-protein] dehydratase (n-C16_0) (3HAD160), EC 2.3.1.-, 2.3.1.85, 2.3.1.86
   R-3-hydroxypalmitoyl-[acyl-carrier protein] => H2O + trans-Hexadec-2-enoyl-[acyl-carrier protein]  (cytosol)

30. enoyl-[acyl-carrier-protein] reductase (NADPH) (n-C16_0) (EAR160y), EC 1.3.1.10
   H+ + trans-Hexadec-2-enoyl-[acyl-carrier protein] + NADPH => NADP+ + Palmitoyl-ACP (n-C16_0ACP)  (cytosol)

31. 3-oxoacyl-[acyl-carrier-protein] synthase (n-C18_0) (3OAS180), EC 2.3.1.41
   H+ + Malonyl-[acyl-carrier protein] + Palmitoyl-ACP (n-C16_0ACP) => CO2 + 3-Oxooctadecanoyl-[acyl-carrier protein] + acyl carrier protein  (cytosol)

32. 3-oxoacyl-[acyl-carrier-protein] reductase (n-C18_0) (3OAR180), EC 1.1.1.100
   H+ + NADPH + 3-Oxooctadecanoyl-[acyl-carrier protein] => (R)-3-Hydroxyoctadecanoyl-[acyl-carrier protein] + NADP+  (cytosol)

33. 3-hydroxyacyl-[acyl-carrier-protein] dehydratase (n-C18_0) (3HAD180), EC 2.3.1.-, 4.2.1.-, 4.2.1.61
   (R)-3-Hydroxyoctadecanoyl-[acyl-carrier protein] => H2O + trans-octadec-2-enoyl-[acyl-carrier protein]  (cytosol)

34. enoyl-[acyl-carrier-protein] reductase (NADPH) (n-C18_0) (EAR180y), EC 1.3.1.10
   H+ + trans-octadec-2-enoyl-[acyl-carrier protein] + NADPH => NADP+ + Octadecanoyl-ACP (n-C18_0ACP)  (cytosol)

35. trans-2-decenoyl-ACP isomerase (T2DECAI)
   trans-Dec-2-enoyl-[acyl-carrier protein] <=> cis-dec-3-enoyl-[acyl-carrier protein] (n-C10_1)  (cytosol)

36. 3-oxoacyl-[acyl-carrier-protein] synthase (n-C12_1) (3OAS121), EC 2.3.1.41
   H+ + Malonyl-[acyl-carrier protein] + cis-dec-3-enoyl-[acyl-carrier protein] (n-C10_1) => CO2 + 3-oxo-cis-dodec-5-enoyl-[acyl-carrier protein] + acyl carrier protein  (cytosol)

37. 3-oxoacyl-[acyl-carrier-protein] reductase (n-C12_1) (3OAR121), EC 1.1.1.100
   H+ + NADPH + 3-oxo-cis-dodec-5-enoyl-[acyl-carrier protein] => (R)-3-hydroxy-cis-dodec-5-enoyl-[acyl-carrier protein] + NADP+  (cytosol)

38. 3-hydroxyacyl-[acyl-carrier-protein] dehydratase (n-C12_1) (3HAD121), EC 4.2.1.61
   (R)-3-hydroxy-cis-dodec-5-enoyl-[acyl-carrier protein] => H2O + trans-3-cis-5-dodecenoyl-[acyl-carrier protein]  (cytosol)

39. enoyl-[acyl-carrier-protein] reductase (NADPH) (n-C12_1) (EAR121y), EC 1.3.1.10
   H+ + trans-3-cis-5-dodecenoyl-[acyl-carrier protein] + NADPH => NADP+ + cis-dodec-5-enoyl-[acyl-carrier protein] (n-C12_1)  (cytosol)

40. 3-oxoacyl-[acyl-carrier-protein] synthase (n-C14_1) (3OAS141), EC 2.3.1.41
   H+ + Malonyl-[acyl-carrier protein] + cis-dodec-5-enoyl-[acyl-carrier protein] (n-C12_1) => CO2 + 3-oxo-cis-myristol-7-eoyl-[acyl-carrier protein] + acyl carrier protein  (cytosol)

41. 3-oxoacyl-[acyl-carrier-protein] reductase (n-C14_1) (3OAR141), EC 1.1.1.100
   H+ + NADPH + 3-oxo-cis-myristol-7-eoyl-[acyl-carrier protein] => (R)-3-hydroxy-cis-myristol-7-eoyl-[acyl-carrier protein] + NADP+  (cytosol)

42. 3-hydroxyacyl-[acyl-carrier-protein] dehydratase (n-C14_1) (3HAD141), EC 4.2.1.61
   (R)-3-hydroxy-cis-myristol-7-eoyl-[acyl-carrier protein] => H2O + trans-3-cis-7-myristoleoyl-[acyl-carrier protein]  (cytosol)

43. enoyl-[acyl-carrier-protein] reductase (NADPH) (n-C14_1) (EAR141y), EC 1.3.1.10
   H+ + trans-3-cis-7-myristoleoyl-[acyl-carrier protein] + NADPH => NADP+ + cis-tetradec-7-enoyl-[acyl-carrier protein] (n-C14_1)  (cytosol)

44. 3-oxoacyl-[acyl-carrier-protein] synthase (n-C16_1) (3OAS161), EC 2.3.1.41
   H+ + Malonyl-[acyl-carrier protein] + cis-tetradec-7-enoyl-[acyl-carrier protein] (n-C14_1) => CO2 + 3-oxo-cis-palm-9-eoyl-[acyl-carrier protein] + acyl carrier protein  (cytosol)

45. 3-oxoacyl-[acyl-carrier-protein] reductase (n-C16_1) (3OAR161), EC 1.1.1.100
   H+ + NADPH + 3-oxo-cis-palm-9-eoyl-[acyl-carrier protein] => (R)-3-hydroxy-cis-palm-9-eoyl-[acyl-carrier protein] + NADP+  (cytosol)

46. 3-hydroxyacyl-[acyl-carrier-protein] dehydratase (n-C16_1) (3HAD161), EC 4.2.1.61
   (R)-3-hydroxy-cis-palm-9-eoyl-[acyl-carrier protein] => H2O + trans-3-cis-9-palmitoleoyl-[acyl-carrier protein]  (cytosol)

47. enoyl-[acyl-carrier-protein] reductase (NADPH) (n-C16_1) (EAR161y), EC 1.3.1.10
   H+ + trans-3-cis-9-palmitoleoyl-[acyl-carrier protein] + NADPH => NADP+ + cis-hexadec-9-enoyl-[acyl-carrier protein] (n-C16_1)  (cytosol)

48. 3-oxoacyl-[acyl-carrier-protein] synthase (n-C18_1) (3OAS181), EC 2.3.1.179
   H+ + Malonyl-[acyl-carrier protein] + cis-hexadec-9-enoyl-[acyl-carrier protein] (n-C16_1) => CO2 + 3-oxo-cis-vacc-11-enoyl-[acyl-carrier protein] + acyl carrier protein  (cytosol)

49. 3-oxoacyl-[acyl-carrier-protein] reductase (n-C18_1) (3OAR181), EC 1.1.1.100
   H+ + NADPH + 3-oxo-cis-vacc-11-enoyl-[acyl-carrier protein] => (R)-3-hydroxy-cis-vacc-11-enoyl-[acyl-carrier protein] + NADP+  (cytosol)

50. 3-hydroxyacyl-[acyl-carrier-protein] dehydratase (n-C18_1) (3HAD181), EC 4.2.1.61
   (R)-3-hydroxy-cis-vacc-11-enoyl-[acyl-carrier protein] => H2O + trans-3-cis-11-vacceoyl-[acyl-carrier protein]  (cytosol)

51. enoyl-[acyl-carrier-protein] reductase (NADPH) (n-C18_1) (EAR181y), EC 1.3.1.10
   H+ + trans-3-cis-11-vacceoyl-[acyl-carrier protein] + NADPH => NADP+ + cis-octadec-11-enoyl-[acyl-carrier protein] (n-C18_1)  (cytosol)

52. D-alanine-D-alanine ligase (reversible) (ALAALAr), EC 6.3.2.4
   ATP + 2 D-Alanine <=> ADP + H+ + Phosphate + D-Alanyl-D-alanine  (cytosol)

53. UDP-N-acetylmuramoyl-L-alanyl-D-glutamyl-meso-2,6-diaminopimeloyl-D-alanyl-D-alanine synthetase (UGMDDS), EC 6.3.2.10
   ATP + D-Alanyl-D-alanine + UDP-N-acetylmuramoyl-L-alanyl-D-gamma-glutamyl-meso-2,6-diaminopimelate => ADP + H+ + Phosphate + UDP-N-acetylmuramoyl-L-alanyl-D-glutamyl-meso-2,6-diaminopimeloyl-D-alanyl-D-alanine  (cytosol)

54. phospho-N-acetylmuramoyl-pentapeptide-transferase (meso-2,6-diaminopimelate) (PAPPT3), EC 2.7.8.13
   Undecaprenyl phosphate + UDP-N-acetylmuramoyl-L-alanyl-D-glutamyl-meso-2,6-diaminopimeloyl-D-alanyl-D-alanine => UMP + Undecaprenyl-diphospho-N-acetylmuramoyl-L-alanyl-D-glutamyl-meso-2,6-diaminopimeloyl-D-alanyl-D-alanine  (cytosol)

55. UDP-N-acetylglucosamine-N-acetylmuramyl-(pentapeptide)pyrophosphoryl-undecaprenol N-acetylglucosamine transferase (UAGPT3), EC 2.4.1.227
   Undecaprenyl-diphospho-N-acetylmuramoyl-L-alanyl-D-glutamyl-meso-2,6-diaminopimeloyl-D-alanyl-D-alanine + UDP-N-acetyl-D-glucosamine => H+ + UDP + Undecaprenyl-diphospho-N-acetylmuramoyl-(N-acetylglucosamine)-L-ala-D-glu-meso-2,6-diaminopimeloyl-D-ala-D-ala  (cytosol)

56. mannose-1-phosphate guanylyltransferase(GDP) (MAN1PT2), EC 2.7.7.22
   H+ + GDP + D-Mannose 1-phosphate => Phosphate + GDP-D-mannose  (cytosol)

57. GDP-D-mannose dehydratase (GMAND), EC 4.2.1.47
   GDP-D-mannose => H2O + GDP-4-dehydro-6-deoxy-D-mannose  (cytosol)

58. undecaprenyl-diphosphatase (UDCPDP)
   H2O + Undecaprenyl diphosphate => H+ + Phosphate + Undecaprenyl phosphate  (cytosol)

59. glucose-1-phosphate thymidylyltransferase (G1PTT), EC 2.7.7.24
   H+ + dTTP + D-Glucose 1-phosphate => Diphosphate + dTDPglucose  (cytosol)

60. dTDPglucose 4,6-dehydratase (TDPGDH), EC 4.2.1.46
   dTDPglucose => H2O + dTDP-4-dehydro-6-deoxy-D-glucose  (cytosol)

61. dTDP-4-dehydrorhamnose 3,5-epimerase (TDPDRE), EC 5.1.3.13
   dTDP-4-dehydro-6-deoxy-D-glucose => dTDP-4-dehydro-6-deoxy-L-mannose  (cytosol)

62. dTDP-4-dehydrorhamnose reductase (TDPDRR), EC 1.1.1.133
   H+ + NADPH + dTDP-4-dehydro-6-deoxy-L-mannose => NADP+ + dTDP-L-rhamnose  (cytosol)

63. myo-inositol 1-phosphatase (MI1PP), EC 3.1.3.25
   H2O + 1D-myo-Inositol 1-phosphate => Phosphate + myo-Inositol  (cytosol)

64. glucosamine-1-phosphate N-acetyltransferase (G1PACT), EC 2.3.1.157, 2.3.1.4
   Acetyl-CoA + D-Glucosamine 1-phosphate => H+ + CoA + N-Acetyl-D-glucosamine 1-phosphate  (cytosol)

65. UDP-N-acetylglucosamine diphosphorylase (UAGDP), EC 2.7.7.23
   H+ + UTP + N-Acetyl-D-glucosamine 1-phosphate => Diphosphate + UDP-N-acetyl-D-glucosamine  (cytosol)

66. UDP-N-acetylglucosamine 1-carboxyvinyltransferase (UAGCVT), EC 2.5.1.7
   Phosphoenolpyruvate + UDP-N-acetyl-D-glucosamine => Phosphate + UDP-N-acetyl-3-O-(1-carboxyvinyl)-D-glucosamine  (cytosol)

67. UDP-N-acetylenolpyruvoylglucosamine reductase (UAPGR), EC 1.3.1.98
   H+ + NADPH + UDP-N-acetyl-3-O-(1-carboxyvinyl)-D-glucosamine => NADP+ + UDP-N-acetylmuramate  (cytosol)

68. UDP-N-acetylmuramoyl-L-alanine synthetase (UAMAS), EC 6.3.2.8
   ATP + L-Alanine + UDP-N-acetylmuramate => ADP + H+ + Phosphate + UDP-N-acetylmuramoyl-L-alanine  (cytosol)

69. UDP-N-acetylmuramoyl-L-alanyl-D-glutamate synthetase (UAMAGS), EC 6.3.2.9
   ATP + D-Glutamate + UDP-N-acetylmuramoyl-L-alanine => ADP + H+ + Phosphate + UDP-N-acetylmuramoyl-L-alanyl-D-glutamate  (cytosol)

70. UDP-N-acetylmuramoyl-L-alanyl-D-glutamyl-meso-2,6-diaminopimelate synthetase (UAAGDS), EC 6.3.2.13
   ATP + meso-2,6-Diaminoheptanedioate + UDP-N-acetylmuramoyl-L-alanyl-D-glutamate => ADP + H+ + Phosphate + UDP-N-acetylmuramoyl-L-alanyl-D-gamma-glutamyl-meso-2,6-diaminopimelate  (cytosol)